A KEGG organism pathway
Organism: Pseudomonas protegens Cab57 (Prokaryotes > Bacteria > other Gammaproteobacteria > Pseudomonas)
Derived from the reference map by orthology, which does not show that the pathway is active here.

Genes:
* secY (PPC_5515): preprotein translocase subunit SecY [K03076]
* secE (PPC_5548): preprotein translocase subunit SecE [K03073]
* secG (PPC_0875): preprotein translocase subunit SecG [K03075]
* secD (PPC_4982): preprotein translocase subunit SecD [K03072]
* secF (PPC_4981): preprotein translocase subunit SecF [K03074]
* yajC (PPC_4983): preprotein translocase subunit YajC [K03210]
* yidC_oxaA (PPC_6185): insertase [K03217]
* secA (PPC_4789): preprotein translocase subunit SecA [K03070; EC 7.4.2.8]
* PPC_0386: preprotein translocase subunit SecB [K03071]
* ffh (PPC_1130): signal recognition particle protein [K03106; EC 3.6.5.4]
* PPC_5804: signal recognition particle-docking protein FtsY [K03110]
* tatA (PPC_0436): twin arginine translocase protein A [K03116]
* tatB (PPC_0435): sec-independent translocase [K03117]
* PPC_0434: Sec-independent protein translocase TatC [K03118]
* PPC_1107: signal peptidase I [K03100; EC 3.4.21.89]
* lspA (PPC_5294): lipoprotein signal peptidase [K03101; EC 3.4.23.36]

This pathway is Protein export - Pseudomonas protegens Cab57.
KEGG pathway ppro03060
Class: Genetic Information Processing > Folding, sorting and degradation

The protein export is the active transport of proteins from the cytoplasm to the exterior of the cell, or to the periplasmic compartment in Gram-negative bacteria. The sec dependent pathway is the general protein export system that transports newly synthesized proteins into or across the cell membrane. The translocation channel is formed from a conserved trimeric membrane protein complex, called the Sec61/SecY complex. The twin-arginine translocation (Tat) pathway is another protein transport system that transports folded proteins in bacteria, archaea, and chloroplasts. Many Tat systems comprise three functionally different membrane proteins, TatA, TatB, and TatC, but TatA and TatE seem to have overlapping functions, with TatA having by far the more important role.
